Glycerophospholipid metabolism in Homo sapiens (part 1 of 2)
Subsystem of Th1_SpecificModel_matlab (HelikarLab/COMO), a genome-scale metabolic model of Homo sapiens. It holds 111 reactions and 83 genes.

1. Acetylcholinesterase (ACHEe), EC 3.1.1.7
   Acetylcholine + H2O -> Acetate + Choline + H+  (extracellular)
   Genes: ACHE

2. 1-Acylglycerol-3-Phosphate O-Acyltransferase 1 (C18:2) (AGPAT4)
   Lysophosphatidic Acid + Linoleic Coenzyme A -> CoA + Phosphatidate  (cytoplasm)
   Note: taken from RBC model

3. Phosphatidylinositol synthase (Homo sapiens) (CDIPTr), EC 2.7.8.11
   Cytidine-5'-Diphosphate-Diacylglycerol + Myo-Inositol <-> Cytidine 5'-Monophosphate + H+ + 1-Phosphatidyl-1D-Myo-Inositol  (cytoplasm)
   Genes: CDIPT
   Note: NJ - reversibility of enzyme found in lit by NCD

4. Formation of Myelin Sheath (MYELIN_HSSYN)
   Cholesterol + 1-Phosphatidyl-1D-Myo-Inositol + Phosphatidylcholine + Phosphatidylethanolamine + Phosphatidylserine + Sulfatide Galactocerebroside + Sphingomyelin -> Myelin Sheath  (cytoplasm)

5. Formation of 1-Arachidonoylglycerophosphoinositol by Phospholipase A2 (PAILAR_HSPLA2), EC 3.1.1.4
   H2O + 1-Phosphatidyl-1D-Myo-Inositol -> R Total 2 Position + H+ + 1-Arachidonoylglycerophosphoinositol  (cytoplasm)
   Genes: PLA2G6 or PLA2G2A or PLA2G3 or PLA2G4A or PLA2G12A or PLA2G5 or PLA2G2F or PLA2G4B or PLA2G4E
   Note: Phosphatidylinositol hydrolysis by phospholipase A2 and C activities in human peripheral blood neutrophils.

6. Formation of 1-Palmitoylglycerophosphoinositol by Phospholipase A2 (PAILPALM_HSPLA2), EC 3.1.1.4
   H2O + 1-Phosphatidyl-1D-Myo-Inositol -> R Total 2 Position + H+ + 1-Palmitoylglycerophosphoinositol  (cytoplasm)
   Genes: PLA2G6 or PLA2G2A or PLA2G3 or PLA2G4A or PLA2G12A or PLA2G5 or PLA2G2F or PLA2G4B or PLA2G4E
   Note: Phosphatidylinositol hydrolysis by phospholipase A2 and C activities in human peripheral blood neutrophils.

7. Lipoprotein Lipase (HMR_0002), EC 3.1.1.34
   Tags-Chylomicron-Pool + H2O -> 1,2-Diacylglycerol-Chylomicron-Pool + Fatty-Acid-Chylomicron-Pool  (extracellular)
   Genes: LPL

8. Triacylglycerol Lipase (HMR_0003), EC 3.1.1.3
   1,2-Diacylglycerol-Chylomicron-Pool + H2O -> Monoacylglycerol-Chylomicron-Pool + Fatty-Acid-Chylomicron-Pool  (extracellular)
   Genes: PNPLA4 or LIPE or PNPLA3 or LIPG or AADAC or DAGLA or DAGLB or PNLIPRP2 or LIPC or CEL or PNLIP or PNPLA2 or LIPF or PNLIPRP1 or PNLIPRP3

9. 1-Acylglycerol-3-Phosphate O-Acyltransferase (HMR_0593), EC 2.3.1.51
   1-Acylglycerol-3P-Ld-Sm-Pool + Acyl Coenzyme A-Ld-Sm-Pool -> Phosphatidate-Ld-Sm-Pool + CoA  (cytoplasm)
   Genes: ABHD5 or AGPAT4 or MBOAT2 or AGPAT5 or AGPAT3 or AGPAT2 or MBOAT1 or LCLAT1 or AGPAT1

10. Phosphatidate Phosphatase (HMR_0601), EC 3.1.3.4
   Phosphatidate-Ld-Sm-Pool + H2O -> 1,2-Diacylglycerol-Ld-Sm-Pool + Orthophosphate  (cytoplasm)
   Genes: PLPP1 or LPIN2 or PLPPR2 or PLPPR4 or PLPPR3 or LPIN3 or LPIN1 or PLPP2 or PLPP5 or PLPP3 or PLPP4

11. Triacylglycerol Lipase (HMR_0672), EC 3.1.1.3
   1,2-Diacylglycerol-Ld-Sm-Pool + H2O -> Fatty-Acid-Ld-Sm-Pool + 1-Acylglycerol-Ld-Sm-Pool  (cytoplasm)
   Genes: PNPLA4 or LIPE or PNPLA3 or LIPG or AADAC or DAGLA or DAGLB or PNLIPRP2 or LIPC or CEL or PNLIP or PNPLA2 or LIPF or PNLIPRP1 or PNLIPRP3

12. Acetylcholinesterase (HMR_0641), EC 3.1.1.7, 3.1.1.8
   Acetylcholine + H2O -> Acetate + Choline + H+  (cytoplasm)
   Genes: ACHE or BCHE

13. Choline kinase (CHOLK), EC 2.7.1.32
   ATP + Choline -> ADP + Choline Phosphate + H+  (cytoplasm)
   Genes: CHKB or CHKA

14. Choline phosphate cytididyltransferase (CHLPCTD), EC 2.7.7.15
   Choline Phosphate + Cytidine-5'-Triphosphate + H+ -> Cytidine-5'-Diphosphatecholine + Diphosphate  (cytoplasm)
   Genes: PCYT1A or PCYT1B

15. Choline phosphotransferase (CEPTC), EC 2.7.8.11
   Cytidine-5'-Diphosphatecholine + Diglyceride -> Cytidine 5'-Monophosphate + H+ + Phosphatidylcholine  (cytoplasm)
   Genes: CEPT1 or CHPT1

16. Phospholipase D (HMR_0629), EC 3.1.4.4
   H2O + Phosphatidylcholine -> Phosphatidate-Ld-Pc-Pool + Choline + H+  (cytoplasm)
   Genes: PLD1 or PLD3 or PLD2 or PLD4 or PLD6

17. Phosphatidate Phosphatase (HMR_0597), EC 3.1.3.4
   Phosphatidate-Ld-Pc-Pool + H2O -> 1,2-Diacylglycerol-Ld-Pc-Pool + Orthophosphate  (cytoplasm)
   Genes: PLPP1 or LPIN2 or PLPPR2 or PLPPR4 or PLPPR3 or LPIN3 or LPIN1 or PLPP2 or PLPP5 or PLPP3 or PLPP4

18. Diacylglycerol Cholinephosphotransferase (HMR_0625), EC 2.7.8.2
   1,2-Diacylglycerol-Ld-Pc-Pool + Cytidine-5'-Diphosphatecholine -> Cytidine 5'-Monophosphate + H+ + Phosphatidylcholine  (cytoplasm)
   Genes: CHPT1 or CEPT1

19. Formation of 2-Linoleoylglycerophosphocholine by Phospholipase A2 (PCHOL2LINL_HSPLA2), EC 3.1.1.4
   H2O + Phosphatidylcholine -> R Total 2 Position + H+ + 2-Linoleoylglycerophosphocholine  (cytoplasm)
   Genes: PLA2G6 or PLA2G2A or PLA2G3 or PLA2G4A or PLA2G12A or PLA2G5 or PLA2G2F or PLA2G4B or PLA2G4E
   Note: Lysophopshatidyl-choline (LPC) is derived from polar surface phosphatidylcholine (PC) of lipoproteins or from cell membrane-derived PC as a result of phospholipase A2 (PLA2) [8,9]. There is also a phospholipase A1 (PLA1), which is able to cleave the sn-1 ester bond [10]. Appreciable amounts of LPC are either formed in plasma by endothelial lipase [10] or by lecithin-cholesterol acyltransferase (LCAT) secreted from the liver to catalyse the transfer of fatty acids, preferentially linoleate which is in sn-2 position of phosphatidylcholine, to free cholesterol in plasma for the formation of chole

20. Formation of 2-Oleoylglycerophosphocholine by Phospholipase A2 (PCHOL2OLE_HSPLA2), EC 3.1.1.4
   H2O + Phosphatidylcholine -> R Total 2 Position + H+ + 2-Oleoylglycerophosphocholine  (cytoplasm)
   Genes: PLA2G6 or PLA2G2A or PLA2G3 or PLA2G4A or PLA2G12A or PLA2G5 or PLA2G2F or PLA2G4B or PLA2G4E
   Note: Lysophopshatidyl-choline (LPC) is derived from polar surface phosphatidylcholine (PC) of lipoproteins or from cell membrane-derived PC as a result of phospholipase A2 (PLA2) [8,9]. There is also a phospholipase A1 (PLA1), which is able to cleave the sn-1 ester bond [10]. Appreciable amounts of LPC are either formed in plasma by endothelial lipase [10] or by lecithin-cholesterol acyltransferase (LCAT) secreted from the liver to catalyse the transfer of fatty acids, preferentially linoleate which is in sn-2 position of phosphatidylcholine, to free cholesterol in plasma for the formation of chole

21. Formation of 2-Palmitoylglycerophosphocholine by Phospholipase A2 (PCHOL2PALM_HSPLA2), EC 3.1.1.4
   H2O + Phosphatidylcholine -> R Total 2 Position + H+ + 2-Palmitoylglycerophosphocholine  (cytoplasm)
   Genes: PLA2G6 or PLA2G2A or PLA2G3 or PLA2G4A or PLA2G12A or PLA2G5 or PLA2G2F or PLA2G4B or PLA2G4E
   Note: Lysophopshatidyl-choline (LPC) is derived from polar surface phosphatidylcholine (PC) of lipoproteins or from cell membrane-derived PC as a result of phospholipase A2 (PLA2) [8,9]. There is also a phospholipase A1 (PLA1), which is able to cleave the sn-1 ester bond [10]. Appreciable amounts of LPC are either formed in plasma by endothelial lipase [10] or by lecithin-cholesterol acyltransferase (LCAT) secreted from the liver to catalyse the transfer of fatty acids, preferentially linoleate which is in sn-2 position of phosphatidylcholine, to free cholesterol in plasma for the formation of chole

22. Formation of 2-Stearoylglycerophosphocholine by Phospholipase A2 (PCHOL2STE_HSPLA2), EC 3.1.1.4
   H2O + Phosphatidylcholine -> R Total 2 Position + H+ + 2-Stearoylglycerophosphocholine  (cytoplasm)
   Genes: PLA2G6 or PLA2G2A or PLA2G3 or PLA2G4A or PLA2G12A or PLA2G5 or PLA2G2F or PLA2G4B or PLA2G4E
   Note: Lysophopshatidyl-choline (LPC) is derived from polar surface phosphatidylcholine (PC) of lipoproteins or from cell membrane-derived PC as a result of phospholipase A2 (PLA2) [8,9]. There is also a phospholipase A1 (PLA1), which is able to cleave the sn-1 ester bond [10]. Appreciable amounts of LPC are either formed in plasma by endothelial lipase [10] or by lecithin-cholesterol acyltransferase (LCAT) secreted from the liver to catalyse the transfer of fatty acids, preferentially linoleate which is in sn-2 position of phosphatidylcholine, to free cholesterol in plasma for the formation of chole

23. Formation of 1-Arachidonoyl-Glycero-3-Phosphocholine by Phospholipase A2 (PCHOLAR_HSPLA2), EC 3.1.1.4
   H2O + Phosphatidylcholine -> R Total 2 Position + H+ + 1-Arachidonoyl-Glycero-3-Phosphocholine  (cytoplasm)
   Genes: PLA2G6 or PLA2G2A or PLA2G3 or PLA2G4A or PLA2G12A or PLA2G5 or PLA2G2F or PLA2G4B or PLA2G4E
   Note: Lysophopshatidyl-choline (LPC) is derived from polar surface phosphatidylcholine (PC) of lipoproteins or from cell membrane-derived PC as a result of phospholipase A2 (PLA2) [8,9]. There is also a phospholipase A1 (PLA1), which is able to cleave the sn-1 ester bond [10]. Appreciable amounts of LPC are either formed in plasma by endothelial lipase [10] or by lecithin-cholesterol acyltransferase (LCAT) secreted from the liver to catalyse the transfer of fatty acids, preferentially linoleate which is in sn-2 position of phosphatidylcholine, to free cholesterol in plasma for the formation of chole

24. Formation of 1-Eicosadienoylglycerophosphocholine (Delta 11, 14) by Phospholipase A2 (PCHOLDEIC_HSPLA2), EC 3.1.1.4
   H2O + Phosphatidylcholine -> R Total 2 Position + H+ + 1-Eicosadienoylglycerophosphocholine (Delta 11,14)  (cytoplasm)
   Genes: PLA2G6 or PLA2G2A or PLA2G3 or PLA2G4A or PLA2G12A or PLA2G5 or PLA2G2F or PLA2G4B or PLA2G4E
   Note: Lysophopshatidyl-choline (LPC) is derived from polar surface phosphatidylcholine (PC) of lipoproteins or from cell membrane-derived PC as a result of phospholipase A2 (PLA2) [8,9]. There is also a phospholipase A1 (PLA1), which is able to cleave the sn-1 ester bond [10]. Appreciable amounts of LPC are either formed in plasma by endothelial lipase [10] or by lecithin-cholesterol acyltransferase (LCAT) secreted from the liver to catalyse the transfer of fatty acids, preferentially linoleate which is in sn-2 position of phosphatidylcholine, to free cholesterol in plasma for the formation of chole

25. Formation of 1-Eicosatrienoylglycerophosphocholine (Delta 11, 14, 17) by Phospholipase A2 (PCHOLDET_HSPLA2), EC 3.1.1.4
   H2O + Phosphatidylcholine -> R Total 2 Position + H+ + 1-Eicosatrienoylglycerophosphocholine (Delta 11, 14, 17)  (cytoplasm)
   Genes: PLA2G6 or PLA2G2A or PLA2G3 or PLA2G4A or PLA2G12A or PLA2G5 or PLA2G2F or PLA2G4B or PLA2G4E
   Note: Lysophopshatidyl-choline (LPC) is derived from polar surface phosphatidylcholine (PC) of lipoproteins or from cell membrane-derived PC as a result of phospholipase A2 (PLA2) [8,9]. There is also a phospholipase A1 (PLA1), which is able to cleave the sn-1 ester bond [10]. Appreciable amounts of LPC are either formed in plasma by endothelial lipase [10] or by lecithin-cholesterol acyltransferase (LCAT) secreted from the liver to catalyse the transfer of fatty acids, preferentially linoleate which is in sn-2 position of phosphatidylcholine, to free cholesterol in plasma for the formation of chole

26. Formation of 1-Docosahexaenoylglycerophosphocholine by Phospholipase A2 (PCHOLDOC_HSPLA2), EC 3.1.1.4
   H2O + Phosphatidylcholine -> R Total 2 Position + H+ + 1-Docosahexaenoylglycerophosphocholine  (cytoplasm)
   Genes: PLA2G6 or PLA2G2A or PLA2G3 or PLA2G4A or PLA2G12A or PLA2G5 or PLA2G2F or PLA2G4B or PLA2G4E
   Note: Lysophopshatidyl-choline (LPC) is derived from polar surface phosphatidylcholine (PC) of lipoproteins or from cell membrane-derived PC as a result of phospholipase A2 (PLA2) [8,9]. There is also a phospholipase A1 (PLA1), which is able to cleave the sn-1 ester bond [10]. Appreciable amounts of LPC are either formed in plasma by endothelial lipase [10] or by lecithin-cholesterol acyltransferase (LCAT) secreted from the liver to catalyse the transfer of fatty acids, preferentially linoleate which is in sn-2 position of phosphatidylcholine, to free cholesterol in plasma for the formation of chole

27. Formation of 1-Heptadecanoylglycerophosphocholine by Phospholipase A2 (PCHOLHEP_HSPLA2), EC 3.1.1.4
   H2O + Phosphatidylcholine -> R Total 2 Position + H+ + 1-Heptadecanoylglycerophosphocholine  (cytoplasm)
   Genes: PLA2G6 or PLA2G2A or PLA2G3 or PLA2G4A or PLA2G12A or PLA2G5 or PLA2G2F or PLA2G4B or PLA2G4E
   Note: Lysophopshatidyl-choline (LPC) is derived from polar surface phosphatidylcholine (PC) of lipoproteins or from cell membrane-derived PC as a result of phospholipase A2 (PLA2) [8,9]. There is also a phospholipase A1 (PLA1), which is able to cleave the sn-1 ester bond [10]. Appreciable amounts of LPC are either formed in plasma by endothelial lipase [10] or by lecithin-cholesterol acyltransferase (LCAT) secreted from the liver to catalyse the transfer of fatty acids, preferentially linoleate which is in sn-2 position of phosphatidylcholine, to free cholesterol in plasma for the formation of chole

28. Formation of 1-Linoleoylglycerophosphocholine (Delta 9, 12) by Phospholipase A2 (PCHOLLINL_HSPLA2), EC 3.1.1.4
   H2O + Phosphatidylcholine -> R Total 2 Position + H+ + 1-Linoleoylglycerophosphocholine (Delta 9,12)  (cytoplasm)
   Genes: PLA2G6 or PLA2G2A or PLA2G3 or PLA2G4A or PLA2G12A or PLA2G5 or PLA2G2F or PLA2G4B or PLA2G4E
   Note: Lysophopshatidyl-choline (LPC) is derived from polar surface phosphatidylcholine (PC) of lipoproteins or from cell membrane-derived PC as a result of phospholipase A2 (PLA2) [8,9]. There is also a phospholipase A1 (PLA1), which is able to cleave the sn-1 ester bond [10]. Appreciable amounts of LPC are either formed in plasma by endothelial lipase [10] or by lecithin-cholesterol acyltransferase (LCAT) secreted from the liver to catalyse the transfer of fatty acids, preferentially linoleate which is in sn-2 position of phosphatidylcholine, to free cholesterol in plasma for the formation of chole

29. Formation of 1-Myristoylglycerophosphocholine by Phospholipase A2 (PCHOLMYR_HSPLA2), EC 3.1.1.4
   H2O + Phosphatidylcholine -> R Total 2 Position + H+ + 1-Myristoylglycerophosphocholine  (cytoplasm)
   Genes: PLA2G6 or PLA2G2A or PLA2G3 or PLA2G4A or PLA2G12A or PLA2G5 or PLA2G2F or PLA2G4B or PLA2G4E
   Note: Lysophopshatidyl-choline (LPC) is derived from polar surface phosphatidylcholine (PC) of lipoproteins or from cell membrane-derived PC as a result of phospholipase A2 (PLA2) [8,9]. There is also a phospholipase A1 (PLA1), which is able to cleave the sn-1 ester bond [10]. Appreciable amounts of LPC are either formed in plasma by endothelial lipase [10] or by lecithin-cholesterol acyltransferase (LCAT) secreted from the liver to catalyse the transfer of fatty acids, preferentially linoleate which is in sn-2 position of phosphatidylcholine, to free cholesterol in plasma for the formation of chole

30. Formation of 1-Pentadecanoylglycerophosphocholine, Sn1-Lpc (15:0) by Phospholipase A2 (PCHOLN15_HSPLA2), EC 3.1.1.4
   H2O + Phosphatidylcholine -> R Total 2 Position + H+ + 1-Pentadecanoylglycerophosphocholine, Sn1-Lpc (15:0)  (cytoplasm)
   Genes: PLA2G6 or PLA2G2A or PLA2G3 or PLA2G4A or PLA2G12A or PLA2G5 or PLA2G2F or PLA2G4B or PLA2G4E
   Note: Lysophopshatidyl-choline (LPC) is derived from polar surface phosphatidylcholine (PC) of lipoproteins or from cell membrane-derived PC as a result of phospholipase A2 (PLA2) [8,9]. There is also a phospholipase A1 (PLA1), which is able to cleave the sn-1 ester bond [10]. Appreciable amounts of LPC are either formed in plasma by endothelial lipase [10] or by lecithin-cholesterol acyltransferase (LCAT) secreted from the liver to catalyse the transfer of fatty acids, preferentially linoleate which is in sn-2 position of phosphatidylcholine, to free cholesterol in plasma for the formation of chole

31. Formation of 1-Octadeca-Trienoylglycerophosphocholine, Sn1-Lpc (18:3, Delta 9, 12, 15) by Phospholipase A2 (PCHOLN183_HSPLA2), EC 3.1.1.4
   H2O + Phosphatidylcholine -> R Total 2 Position + H+ + 1-Octadeca-Trienoylglycerophosphocholine, Sn1-Lpc (18:3, Delta 9, 12, 15)  (cytoplasm)
   Genes: PLA2G6 or PLA2G2A or PLA2G3 or PLA2G4A or PLA2G12A or PLA2G5 or PLA2G2F or PLA2G4B or PLA2G4E
   Note: Lysophopshatidyl-choline (LPC) is derived from polar surface phosphatidylcholine (PC) of lipoproteins or from cell membrane-derived PC as a result of phospholipase A2 (PLA2) [8,9]. There is also a phospholipase A1 (PLA1), which is able to cleave the sn-1 ester bond [10]. Appreciable amounts of LPC are either formed in plasma by endothelial lipase [10] or by lecithin-cholesterol acyltransferase (LCAT) secreted from the liver to catalyse the transfer of fatty acids, preferentially linoleate which is in sn-2 position of phosphatidylcholine, to free cholesterol in plasma for the formation of chole

32. Formation of 1-Octadeca-Trienoylglycerophosphocholine, Sn1-Lpc (18:3, Delta 6, 9, 12) by Phospholipase A2 (PCHOLN1836_HSPLA2), EC 3.1.1.4
   H2O + Phosphatidylcholine -> R Total 2 Position + H+ + 1-Octadeca-Trienoylglycerophosphocholine, Sn1-Lpc (18:3, Delta 6, 9, 12)  (cytoplasm)
   Genes: PLA2G6 or PLA2G2A or PLA2G3 or PLA2G4A or PLA2G12A or PLA2G5 or PLA2G2F or PLA2G4B or PLA2G4E
   Note: Lysophopshatidyl-choline (LPC) is derived from polar surface phosphatidylcholine (PC) of lipoproteins or from cell membrane-derived PC as a result of phospholipase A2 (PLA2) [8,9]. There is also a phospholipase A1 (PLA1), which is able to cleave the sn-1 ester bond [10]. Appreciable amounts of LPC are either formed in plasma by endothelial lipase [10] or by lecithin-cholesterol acyltransferase (LCAT) secreted from the liver to catalyse the transfer of fatty acids, preferentially linoleate which is in sn-2 position of phosphatidylcholine, to free cholesterol in plasma for the formation of chole

33. Formation of 1-NoNADecanoylglycerophosphocholine, Sn1-Lpc (19:0) by Phospholipase A2 (PCHOLN19_HSPLA2), EC 3.1.1.4
   H2O + Phosphatidylcholine -> R Total 2 Position + H+ + 1-Nonadecanoylglycerophosphocholine, Sn1-Lpc (19:0)  (cytoplasm)
   Genes: PLA2G6 or PLA2G2A or PLA2G3 or PLA2G4A or PLA2G12A or PLA2G5 or PLA2G2F or PLA2G4B or PLA2G4E
   Note: Lysophopshatidyl-choline (LPC) is derived from polar surface phosphatidylcholine (PC) of lipoproteins or from cell membrane-derived PC as a result of phospholipase A2 (PLA2) [8,9]. There is also a phospholipase A1 (PLA1), which is able to cleave the sn-1 ester bond [10]. Appreciable amounts of LPC are either formed in plasma by endothelial lipase [10] or by lecithin-cholesterol acyltransferase (LCAT) secreted from the liver to catalyse the transfer of fatty acids, preferentially linoleate which is in sn-2 position of phosphatidylcholine, to free cholesterol in plasma for the formation of chole

34. Formation of 1-Eicosenoylglycerophosphocholine (Delta 11) , Sn1-Lpc (20:1) by Phospholipase A2 (PCHOLN201_HSPLA2), EC 3.1.1.4
   H2O + Phosphatidylcholine -> R Total 2 Position + H+ + 1-Eicosenoylglycerophosphocholine (Delta 11) ,Sn1-Lpc (20:1)  (cytoplasm)
   Genes: PLA2G6 or PLA2G2A or PLA2G3 or PLA2G4A or PLA2G12A or PLA2G5 or PLA2G2F or PLA2G4B or PLA2G4E
   Note: Lysophopshatidyl-choline (LPC) is derived from polar surface phosphatidylcholine (PC) of lipoproteins or from cell membrane-derived PC as a result of phospholipase A2 (PLA2) [8,9]. There is also a phospholipase A1 (PLA1), which is able to cleave the sn-1 ester bond [10]. Appreciable amounts of LPC are either formed in plasma by endothelial lipase [10] or by lecithin-cholesterol acyltransferase (LCAT) secreted from the liver to catalyse the transfer of fatty acids, preferentially linoleate which is in sn-2 position of phosphatidylcholine, to free cholesterol in plasma for the formation of chole

35. Formation of 1-Dihomo-Linolenoylglycerophosphocholine (20:3, Delta 8, 11, 14), Lysopc A C20:3 by Phospholipase A2 (PCHOLN203_HSPLA2), EC 3.1.1.4
   H2O + Phosphatidylcholine -> R Total 2 Position + H+ + 1-Dihomo-Linolenoylglycerophosphocholine (20:3, Delta 8, 11, 14), Lysopc A C20:3  (cytoplasm)
   Genes: PLA2G6 or PLA2G2A or PLA2G3 or PLA2G4A or PLA2G12A or PLA2G5 or PLA2G2F or PLA2G4B or PLA2G4E
   Note: Lysophopshatidyl-choline (LPC) is derived from polar surface phosphatidylcholine (PC) of lipoproteins or from cell membrane-derived PC as a result of phospholipase A2 (PLA2) [8,9]. There is also a phospholipase A1 (PLA1), which is able to cleave the sn-1 ester bond [10]. Appreciable amounts of LPC are either formed in plasma by endothelial lipase [10] or by lecithin-cholesterol acyltransferase (LCAT) secreted from the liver to catalyse the transfer of fatty acids, preferentially linoleate which is in sn-2 position of phosphatidylcholine, to free cholesterol in plasma for the formation of chole

36. Formation of 1-Eicosatetraenoylglycerophosphocholine (Delta 8, 11, 14, 17), Sn1-Lpc (20:4) by Phospholipase A2 (PCHOLN204_HSPLA2), EC 3.1.1.4
   H2O + Phosphatidylcholine -> R Total 2 Position + H+ + 1-Eicosatetraenoylglycerophosphocholine (Delta 8, 11, 14, 17), Sn1-Lpc (20:4)  (cytoplasm)
   Genes: PLA2G6 or PLA2G2A or PLA2G3 or PLA2G4A or PLA2G12A or PLA2G5 or PLA2G2F or PLA2G4B or PLA2G4E
   Note: Lysophopshatidyl-choline (LPC) is derived from polar surface phosphatidylcholine (PC) of lipoproteins or from cell membrane-derived PC as a result of phospholipase A2 (PLA2) [8,9]. There is also a phospholipase A1 (PLA1), which is able to cleave the sn-1 ester bond [10]. Appreciable amounts of LPC are either formed in plasma by endothelial lipase [10] or by lecithin-cholesterol acyltransferase (LCAT) secreted from the liver to catalyse the transfer of fatty acids, preferentially linoleate which is in sn-2 position of phosphatidylcholine, to free cholesterol in plasma for the formation of chole

37. Formation of 1-Eicosapentenoylglycerophosphocholine (Delta 5, 8, 11, 14, 17), Sn1-Lpc (20:5) by Phospholipase A2 (PCHOLN205_HSPLA2), EC 3.1.1.4
   H2O + Phosphatidylcholine -> R Total 2 Position + H+ + 1-Eicosapentenoylglycerophosphocholine (Delta 5, 8, 11, 14, 17), Sn1-Lpc (20:5)  (cytoplasm)
   Genes: PLA2G6 or PLA2G2A or PLA2G3 or PLA2G4A or PLA2G12A or PLA2G5 or PLA2G2F or PLA2G4B or PLA2G4E
   Note: Lysophopshatidyl-choline (LPC) is derived from polar surface phosphatidylcholine (PC) of lipoproteins or from cell membrane-derived PC as a result of phospholipase A2 (PLA2) [8,9]. There is also a phospholipase A1 (PLA1), which is able to cleave the sn-1 ester bond [10]. Appreciable amounts of LPC are either formed in plasma by endothelial lipase [10] or by lecithin-cholesterol acyltransferase (LCAT) secreted from the liver to catalyse the transfer of fatty acids, preferentially linoleate which is in sn-2 position of phosphatidylcholine, to free cholesterol in plasma for the formation of chole

38. Formation of 1-Docosatetraenoylglycerophosphocholine (Delta 7, 10, 13, 16), Sn1-Lpc (22:4) by Phospholipase A2 (PCHOLN224_HSPLA2), EC 3.1.1.4
   H2O + Phosphatidylcholine -> R Total 2 Position + H+ + 1-Docosatetraenoylglycerophosphocholine (Delta 7, 10, 13, 16), Sn1-Lpc (22:4)  (cytoplasm)
   Genes: PLA2G6 or PLA2G2A or PLA2G3 or PLA2G4A or PLA2G12A or PLA2G5 or PLA2G2F or PLA2G4B or PLA2G4E
   Note: Lysophopshatidyl-choline (LPC) is derived from polar surface phosphatidylcholine (PC) of lipoproteins or from cell membrane-derived PC as a result of phospholipase A2 (PLA2) [8,9]. There is also a phospholipase A1 (PLA1), which is able to cleave the sn-1 ester bond [10]. Appreciable amounts of LPC are either formed in plasma by endothelial lipase [10] or by lecithin-cholesterol acyltransferase (LCAT) secreted from the liver to catalyse the transfer of fatty acids, preferentially linoleate which is in sn-2 position of phosphatidylcholine, to free cholesterol in plasma for the formation of chole

39. Formation of 1-Docosapentenoylglycerophosphocholine (Delta 7, 10, 13, 16, 19), Sn1-Lpc (22:5)-W3 by Phospholipase A2 (PCHOLN225_HSPLA2), EC 3.1.1.4
   H2O + Phosphatidylcholine -> R Total 2 Position + H+ + 1-Docosapentenoylglycerophosphocholine (Delta 7, 10, 13, 16, 19), Sn1-Lpc (22:5)-W3  (cytoplasm)
   Genes: PLA2G6 or PLA2G2A or PLA2G3 or PLA2G4A or PLA2G12A or PLA2G5 or PLA2G2F or PLA2G4B or PLA2G4E
   Note: Lysophopshatidyl-choline (LPC) is derived from polar surface phosphatidylcholine (PC) of lipoproteins or from cell membrane-derived PC as a result of phospholipase A2 (PLA2) [8,9]. There is also a phospholipase A1 (PLA1), which is able to cleave the sn-1 ester bond [10]. Appreciable amounts of LPC are either formed in plasma by endothelial lipase [10] or by lecithin-cholesterol acyltransferase (LCAT) secreted from the liver to catalyse the transfer of fatty acids, preferentially linoleate which is in sn-2 position of phosphatidylcholine, to free cholesterol in plasma for the formation of chole

40. Formation of 1-Docosapentenoylglycerophosphocholine (Delta 4, 7, 10, 13, 16), Sn1-Lpc (22:5)-W6 by Phospholipase A2 (PCHOLN2254_HSPLA2), EC 3.1.1.4
   H2O + Phosphatidylcholine -> R Total 2 Position + H+ + 1-Docosapentenoylglycerophosphocholine (Delta 4, 7, 10, 13, 16), Sn1-Lpc (22:5)-W6  (cytoplasm)
   Genes: PLA2G6 or PLA2G2A or PLA2G3 or PLA2G4A or PLA2G12A or PLA2G5 or PLA2G2F or PLA2G4B or PLA2G4E
   Note: Lysophopshatidyl-choline (LPC) is derived from polar surface phosphatidylcholine (PC) of lipoproteins or from cell membrane-derived PC as a result of phospholipase A2 (PLA2) [8,9]. There is also a phospholipase A1 (PLA1), which is able to cleave the sn-1 ester bond [10]. Appreciable amounts of LPC are either formed in plasma by endothelial lipase [10] or by lecithin-cholesterol acyltransferase (LCAT) secreted from the liver to catalyse the transfer of fatty acids, preferentially linoleate which is in sn-2 position of phosphatidylcholine, to free cholesterol in plasma for the formation of chole

41. Formation of 1-Docosahexenoylglycerophosphocholine (Delta 4, 7, 10, 13, 16, 19), Sn1-Lpc (22:6) by Phospholipase A2 (PCHOLN226_HSPLA2), EC 3.1.1.4
   H2O + Phosphatidylcholine -> R Total 2 Position + H+ + 1-Docosahexenoylglycerophosphocholine (Delta 4, 7, 10, 13, 16, 19), Sn1-Lpc (22:6)  (cytoplasm)
   Genes: PLA2G6 or PLA2G2A or PLA2G3 or PLA2G4A or PLA2G12A or PLA2G5 or PLA2G2F or PLA2G4B or PLA2G4E
   Note: Lysophopshatidyl-choline (LPC) is derived from polar surface phosphatidylcholine (PC) of lipoproteins or from cell membrane-derived PC as a result of phospholipase A2 (PLA2) [8,9]. There is also a phospholipase A1 (PLA1), which is able to cleave the sn-1 ester bond [10]. Appreciable amounts of LPC are either formed in plasma by endothelial lipase [10] or by lecithin-cholesterol acyltransferase (LCAT) secreted from the liver to catalyse the transfer of fatty acids, preferentially linoleate which is in sn-2 position of phosphatidylcholine, to free cholesterol in plasma for the formation of chole

42. Formation of 1-Lignocericylglycerophosphocholine (24:0), Lysopc A C24 by Phospholipase A2 (PCHOLN24_HSPLA2), EC 3.1.1.4
   H2O + Phosphatidylcholine -> R Total 2 Position + H+ + 1-Lignocericylglycerophosphocholine (24:0), Lysopc A C24  (cytoplasm)
   Genes: PLA2G6 or PLA2G2A or PLA2G3 or PLA2G4A or PLA2G12A or PLA2G5 or PLA2G2F or PLA2G4B or PLA2G4E
   Note: Lysophopshatidyl-choline (LPC) is derived from polar surface phosphatidylcholine (PC) of lipoproteins or from cell membrane-derived PC as a result of phospholipase A2 (PLA2) [8,9]. There is also a phospholipase A1 (PLA1), which is able to cleave the sn-1 ester bond [10]. Appreciable amounts of LPC are either formed in plasma by endothelial lipase [10] or by lecithin-cholesterol acyltransferase (LCAT) secreted from the liver to catalyse the transfer of fatty acids, preferentially linoleate which is in sn-2 position of phosphatidylcholine, to free cholesterol in plasma for the formation of chole